Generated from BioCyc Pathway/Genome Database (eriwitt/HelpColForPTools): coenzyme A biosynthesis I (prokaryotic)
Organism: an organism or community that the file does not name
4 reactions and 3 genes.

1. phosphopantothenate-cysteine ligase (P-PANTOCYSLIG-RXN), EC 6.3.2.5
   (R)-4'-phosphopantothenate + L-cysteine + CTP -> H+ + (R)-4'-phosphopantothenoyl-L-cysteine + diphosphate + CMP  (CCO-CYTOSOL)
   Genes: Swol_1235

2. N-[(R)-4'-Phosphopantothenoyl]-L-cysteine carboxy-lyase (P-PANTOCYSDECARB-RXN), EC 4.1.1.36
   H+ + (R)-4'-phosphopantothenoyl-L-cysteine -> 4'-phosphopantetheine + CO2  (CCO-CYTOSOL)
   Genes: Swol_1235

3. ATP:pantetheine-4'-phosphate adenylyltransferase (PANTEPADENYLYLTRAN-RXN), EC 2.7.7.3
   H+ + 4'-phosphopantetheine + ATP -> 3'-dephospho-CoA + diphosphate  (CCO-CYTOSOL)
   Genes: Swol_0699

4. ATP:dephospho-CoA 3'-phosphotransferase (DEPHOSPHOCOAKIN-RXN), EC 2.7.1.24
   3'-dephospho-CoA + ATP -> H+ + CoA + ADP  (CCO-CYTOSOL)
   Genes: Swol_2014

Genes: Swol_2014, Swol_0699, Swol_1235